Diterpenoid biosynthesis in Zea mays
Subsystem of all_models_refined (auz107/DS_Lab), a genome-scale metabolic model of Zea mays. It holds 20 reactions and 25 genes.
The model file names no subsystems; reactions are grouped by the subsystem or pathway that their identifiers have in BiGG, VMH, KEGG or MetaCyc, so a group may be only a fragment of its pathway.

reaction | equation | compartment | EC | gene rule | PMID
ent-Copalyl-diphosphate lyase | Geranylgeranyl diphosphate => ent-Copalyl diphosphate | cytosol | - | LOC100286050 or LOC100273196 or (LOC542261 and LOC542261 and LOC100273196 and LOC100272913) or LOC100272913 | -
ent-Copalyl-diphosphate diphosphate-lyase | ent-Copalyl diphosphate => Diphosphate + ent-Kaurene | cytosol | - | LOC541949 and LOC541949 | -
ent-kaur-16-ene,NADPH:oxygen oxidoreductase (hydroxylating) | H+ + Oxygen + NADPH + ent-Kaurene => H2O + NADP+ + Kaur-16-en-18-ol | cytosol | - | LOC103640907 | -
ent-Kaur-16-ene,NADPH:oxygen oxidoreductase (hydroxylating) | H+ + Oxygen + NADPH + Kaur-16-en-18-ol => 2 H2O + NADP+ + Kaur-16-en-18-al | cytosol | - | (LOC100285945 and LOC100285945) or LOC100284299 | -
ent-Kaur-16-ene,NADPH:oxygen oxidoreductase (hydroxylating) | Oxygen + NADPH + Kaur-16-en-18-al => H2O + NADP+ + Kaur-16-en-18-oic acid | cytosol | - | LOC100274341 | -
ent-Kaur-16-en-19-oate,NADPH:oxygen oxidoreductase (hydroxylating) | H+ + Oxygen + NADPH + Kaur-16-en-18-oic acid => H2O + NADP+ + ent-7alpha-Hydroxykaur-16-en-19-oic acid | cytosol | - | LOC100193695 | -
ent-Kaur-16-en-19-oate,NADPH:oxygen oxidoreductase (hydroxylating) | H+ + Oxygen + NADPH + ent-7alpha-Hydroxykaur-16-en-19-oic acid => 2 H2O + NADP+ + Gibberellin A12 aldehyde | cytosol | - | LOC100272767 | -
ent-Kaur-16-en-19-oate,NADPH:oxygen oxidoreductase (hydroxylating) | Oxygen + NADPH + Gibberellin A12 aldehyde => H2O + NADP+ + Gibberellin A12 | cytosol | - | lox10 | -
(gibberellin-44),2-oxoglutarate:oxygen oxidoreductase | Oxygen + 2-Oxoglutarate + Gibberellin A12 => CO2 + Succinate + Gibberellin A15 open lactone | cytosol | - | LOC100280079 | -
(gibberellin-44),2-oxoglutarate:oxygen oxidoreductase | Oxygen + 2-Oxoglutarate + Gibberellin A15 open lactone => H2O + CO2 + Succinate + Gibberellin A24 | cytosol | - | LOC100284785 | -
(gibberellin-44),2-oxoglutarate:oxygen oxidoreductase | Gibberellin A24 => CO2 + Gibberellin A9 | cytosol | - | LOC100283288 | -
(gibberellin-20),2-oxoglutarate:oxygen oxidoreductase (3beta-hydroxylating) | 70 Oxygen + 89 2-Oxoglutarate + 70 Gibberellin A9 => 70 CO2 + 70 Succinate + 75 Gibberellin A4 | cytosol | - | LOC732811 or LOC542316 | -
(gibberellin-1),2-oxoglutarate:oxygen oxidoreductase (2beta-hydroxylating) | 65 Oxygen + 84 2-Oxoglutarate + 65 Gibberellin A4 => 65 CO2 + 65 Succinate + 70 Gibberellin A34 | cytosol | - | GRMZM2G062056 | -
(gibberellin-1),2-oxoglutarate:oxygen oxidoreductase (2beta-hydroxylating) | 70 Oxygen + 89 2-Oxoglutarate + 70 Gibberellin A9 => 70 CO2 + 70 Succinate + 75 Gibberellin A51 | cytosol | - | LOC542093 or LOC542093 or LOC542573 | -
ent-Kaur-16-en-19-oate,NADPH:oxygen oxidoreductase (hydroxylating) | H+ + Oxygen + NADPH + ent-7alpha-Hydroxykaur-16-en-19-oic acid => H2O + NADP+ + 6beta,7beta-Dihydroxykaurenoic acid | cytosol | - | LOC100382637 | -
(Gibberellin-1),2-oxoglutarate:oxygen oxidoreductase (2beta-hydroxylating) | Oxygen + 2-Oxoglutarate + Gibberellin A1 => CO2 + Succinate + 2beta-Hydroxygibberellin 1 | cytosol | - | ACF83838 | -
(gibberellin-44),2-oxoglutarate:oxygen oxidoreductase | Oxygen + 2-Oxoglutarate + Gibberellin A53 => CO2 + Succinate + Gibberellin A44 diacid | cytosol | - | LOC541949 and LOC541949 | -
(Gibberellin-44),2-oxoglutarate:oxygen oxidoreductase | Oxygen + 2-Oxoglutarate + Gibberellin A44 diacid => H2O + CO2 + Succinate + Gibberellin A19 | cytosol | - | LOC100272867 | -
(gibberellin-44),2-oxoglutarate:oxygen oxidoreductase | Gibberellin A19 => CO2 + Gibberellin A20 | cytosol | - | LOC100272600 and LOC100272600 | -
(gibberellin-1),2-oxoglutarate:oxygen oxidoreductase (2beta-hydroxylating) | 65 Oxygen + 84 2-Oxoglutarate + 65 Gibberellin A20 => 65 CO2 + 65 Succinate + 70 Gibberellin A29 | cytosol | - | LOC100501272 | -

Genes: LOC100286050, LOC100273196, LOC542261, LOC100272913, ACF83838, LOC100272867, LOC100272600, LOC100501272, LOC541949, LOC103640907, LOC100285945, LOC100284299, LOC100274341, LOC100193695, LOC100272767, LOC100382637, lox10, LOC100280079, LOC100284785, LOC100283288, LOC732811, LOC542316, LOC542093, LOC542573, GRMZM2G062056